One subsystem of Alcanivorax-pacificus (paromita98/RECONSTRUCTION-OF-GENOME-SCALE-METABOLIC-MODEL), a genome-scale metabolic model of Isoalcanivorax pacificus: 3 reactions.

1. Glutathione:protein-disulfide oxidoreductase, EC 1.8.4.2
   2 GSH + Insulin <-> Oxidized glutathione + Insulin dithiol  (cytosol)

2. Glutathione:protein-disulfide oxidoreductase, EC 1.8.4.2
   Oxidized glutathione + Protein dithiol <-> 2 GSH + Protein disulfide  (cytosol)

3. glutaredoxin reductase, EC 1.8.4.2
   2 GSH + glutaredoxin (oxidized) <-> Oxidized glutathione + glutaredoxin (reduced)  (cytosol)

Subsystem: glutathione-glutaredoxin redox reactions